One subsystem of AGORA2 Escherichia coli D9, a genome-scale metabolic model of Escherichia coli D9, version 2.01: 190 reactions and 29 genes (part 2 of 2).

99. anteisoheptadecanoyl-Phosphatidylglycerophosphate phosphohydrolase, EC 3.1.3.27
   H2O + Phosphatidylglycerophosphate (14-methyl-hexadecanoyl, anteiso-C17) => Phosphatidylglycerol (14-methyl-hexadecanoyl, anteiso-C17) + phosphate  (cytosol)
   Genes: SSJG_RS06495 or SSJG_RS15700

100. anteisoheptadecanoyl-CDPdiacylglycerol-serine O-phosphatidyltransferase, EC 2.7.8.8
   CDP-1,2-dianteisoheptadecanoylglycerol (14-methyl-hexadecanoyl, anteiso-C17) + L-serine => CMP + H+ + Phosphatidylserine (14-methyl-hexadecanoyl, anteiso-C17)  (cytosol)
   Genes: SSJG_RS21600

101. anteisoheptadecanoyl-phosphatidylserine decarboxylase, EC 4.1.1.65
   H+ + Phosphatidylserine (14-methyl-hexadecanoyl, anteiso-C17) => CO2 + Phosphatidylethanolamine (14-methyl-hexadecanoyl, anteiso-C17)  (cytosol)
   Genes: SSJG_RS09315

102. isotetradecanoyl-glycerol-3-phosphate O-acyltransferase, EC 2.3.1.15
   Glycerol 3-phosphate + H+ + fa1coa,Iso-C14:0 CoA Isotetradecanoyl-CoA => 1-isotetradecanoyl-sn-glycerol 3-phosphate (12-methyl-tridecanoyl, iso-C14) + CoA  (cytosol)
   Genes: SSJG_RS10120 or (SSJG_RS13010 and SSJG_RS14825)

103. isotetradecanoyl-1-acylglycerol-3-phosphate O-acyltransferase, EC 2.3.1.51
   1-isotetradecanoyl-sn-glycerol 3-phosphate (12-methyl-tridecanoyl, iso-C14) + fa1coa,Iso-C14:0 CoA Isotetradecanoyl-CoA => CoA + H+ + 1,2-diisotetradecanoyl-sn-glycerol 3-phosphate (12-methyl-tridecanoyl, iso-C14)  (cytosol)
   Genes: SSJG_RS12830

104. isotetradecanoyl-phosphatidate cytidylyltransferase, EC 2.7.7.41
   CTP + H+ + 1,2-diisotetradecanoyl-sn-glycerol 3-phosphate (12-methyl-tridecanoyl, iso-C14) => CDP-1,2-diisotetradecanoylglycerol (12-methyl-tridecanoyl, iso-C14) + Diphosphate  (cytosol)
   Genes: SSJG_RS00555 or SSJG_RS16190

105. isotetradecanoyl-CDPdiacylglycerolsn-glycerol-3-phosphate 3-phosphatidyltransferase, EC 2.7.8.5
   CDP-1,2-diisotetradecanoylglycerol (12-methyl-tridecanoyl, iso-C14) + Glycerol 3-phosphate => CMP + H+ + Phosphatidylglycerophosphate (12-methyltridecanoyl, iso-C14)  (cytosol)
   Genes: SSJG_RS18515 or SSJG_RS16185

106. isotetradecanoyl-Phosphatidylglycerophosphate phosphohydrolase, EC 3.1.3.27
   H2O + Phosphatidylglycerophosphate (12-methyltridecanoyl, iso-C14) => Phosphatidylglycerol (12-methyltridecanoyl, iso-C14) + phosphate  (cytosol)
   Genes: SSJG_RS06495 or SSJG_RS15700

107. isotetradecanoyl-CDPdiacylglycerol-serine O-phosphatidyltransferase, EC 2.7.8.8
   CDP-1,2-diisotetradecanoylglycerol (12-methyl-tridecanoyl, iso-C14) + L-serine => CMP + H+ + Phosphatidylserine (12-methyl-tridecanoyl, iso-C14)  (cytosol)
   Genes: SSJG_RS21600

108. isotetradecanoyl-phosphatidylserine decarboxylase, EC 4.1.1.65
   H+ + Phosphatidylserine (12-methyl-tridecanoyl, iso-C14) => CO2 + Phosphatidylethanolamine (12-methyl-tridecanoyl, iso-C14)  (cytosol)
   Genes: SSJG_RS09315

109. isopentadecanoyl-glycerol-3-phosphate O-acyltransferase, EC 2.3.1.15
   Glycerol 3-phosphate + H+ + fa3coa,Iso-C15:0 CoA Isopentadecanoyl-CoA => 1-isopentadecanoyl-sn-glycerol 3-phosphate (13-methyl-tetradecanoyl, iso-C15) + CoA  (cytosol)
   Genes: SSJG_RS10120 or (SSJG_RS13010 and SSJG_RS14825)

110. isopentadecanoyl-1-acylglycerol-3-phosphate O-acyltransferase, EC 2.3.1.51
   1-isopentadecanoyl-sn-glycerol 3-phosphate (13-methyl-tetradecanoyl, iso-C15) + fa3coa,Iso-C15:0 CoA Isopentadecanoyl-CoA => CoA + H+ + 1,2-diisopentadecanoyl-sn-glycerol 3-phosphate (13-methyl-tetradecanoyl, iso-C15)  (cytosol)
   Genes: SSJG_RS12830

111. isopentadecanoyl-phosphatidate cytidylyltransferase, EC 2.7.7.41
   CTP + H+ + 1,2-diisopentadecanoyl-sn-glycerol 3-phosphate (13-methyl-tetradecanoyl, iso-C15) => CDP-1,2-diisopentadecanoylglycerol (13-methyl-tetradecanoyl, iso-C15) + Diphosphate  (cytosol)
   Genes: SSJG_RS16190 or SSJG_RS00555

112. isopentadecanoyl-CDPdiacylglycerolsn-glycerol-3-phosphate 3-phosphatidyltransferase, EC 2.7.8.5
   CDP-1,2-diisopentadecanoylglycerol (13-methyl-tetradecanoyl, iso-C15) + Glycerol 3-phosphate => CMP + H+ + Phosphatidylglycerophosphate (13-methyltetradecanoyl, iso-C15)  (cytosol)
   Genes: SSJG_RS18515 or SSJG_RS16185

113. isopentadecanoyl-Phosphatidylglycerophosphate phosphohydrolase, EC 3.1.3.27
   H2O + Phosphatidylglycerophosphate (13-methyltetradecanoyl, iso-C15) => Phosphatidylglycerol (13-methyltetradecanoyl, iso-C15) + phosphate  (cytosol)
   Genes: SSJG_RS06495 or SSJG_RS15700

114. isopentadecanoyl-CDPdiacylglycerol-serine O-phosphatidyltransferase, EC 2.7.8.8
   CDP-1,2-diisopentadecanoylglycerol (13-methyl-tetradecanoyl, iso-C15) + L-serine => CMP + H+ + Phosphatidylserine (13-methyl-tetradecanoyl, iso-C15)  (cytosol)
   Genes: SSJG_RS21600

115. isopentadecanoyl-phosphatidylserine decarboxylase, EC 4.1.1.65
   H+ + Phosphatidylserine (13-methyl-tetradecanoyl, iso-C15) => CO2 + Phosphatidylethanolamine (13-methyl-tetradecanoyl, iso-C15)  (cytosol)
   Genes: SSJG_RS09315

116. isohexadecanoyl-glycerol-3-phosphate O-acyltransferase, EC 2.3.1.15
   Glycerol 3-phosphate + H+ + fa6coa,Iso-C16:0 CoA Isohexadecanoyl-CoA => 1-isohexadecanoyl-sn-glycerol 3-phosphate (14-methyl-pentadecanoyl, iso-C16) + CoA  (cytosol)
   Genes: SSJG_RS10120 or (SSJG_RS13010 and SSJG_RS14825)

117. isohexadecanoyl-1-acylglycerol-3-phosphate O-acyltransferase, EC 2.3.1.51
   1-isohexadecanoyl-sn-glycerol 3-phosphate (14-methyl-pentadecanoyl, iso-C16) + fa6coa,Iso-C16:0 CoA Isohexadecanoyl-CoA => CoA + H+ + 1,2-diisohexadecanoyl-sn-glycerol 3-phosphate (14-methyl-pentadecanoyl, iso-C16)  (cytosol)
   Genes: SSJG_RS12830

118. isohexadecanoyl-phosphatidate cytidylyltransferase, EC 2.7.7.41
   CTP + H+ + 1,2-diisohexadecanoyl-sn-glycerol 3-phosphate (14-methyl-pentadecanoyl, iso-C16) => CDP-1,2-diisohexadecanoylglycerol (14-methyl-pentadecanoyl, iso-C16) + Diphosphate  (cytosol)
   Genes: SSJG_RS00555 or SSJG_RS16190

119. isohexadecanoyl-CDPdiacylglycerolsn-glycerol-3-phosphate 3-phosphatidyltransferase, EC 2.7.8.5
   CDP-1,2-diisohexadecanoylglycerol (14-methyl-pentadecanoyl, iso-C16) + Glycerol 3-phosphate => CMP + H+ + Phosphatidylglycerophosphate (14-methylpentadecanoyl, iso-C16)  (cytosol)
   Genes: SSJG_RS18515 or SSJG_RS16185

120. isohexadecanoyl-Phosphatidylglycerophosphate phosphohydrolase, EC 3.1.3.27
   H2O + Phosphatidylglycerophosphate (14-methylpentadecanoyl, iso-C16) => Phosphatidylglycerol (14-methylpentadecanoyl, iso-C16) + phosphate  (cytosol)
   Genes: SSJG_RS06495 or SSJG_RS15700

121. isohexadecanoyl-CDPdiacylglycerol-serine O-phosphatidyltransferase, EC 2.7.8.8
   CDP-1,2-diisohexadecanoylglycerol (14-methyl-pentadecanoyl, iso-C16) + L-serine => CMP + H+ + Phosphatidylserine (14-methyl-pentadecanoyl, iso-C16)  (cytosol)
   Genes: SSJG_RS21600

122. isohexadecanoyl-phosphatidylserine decarboxylase, EC 4.1.1.65
   H+ + Phosphatidylserine (14-methyl-pentadecanoyl, iso-C16) => CO2 + Phosphatidylethanolamine (14-methyl-pentadecanoyl, iso-C16)  (cytosol)
   Genes: SSJG_RS09315

123. isoheptadecanoyl-glycerol-3-phosphate O-acyltransferase, EC 2.3.1.15
   Glycerol 3-phosphate + fa11coa, Iso-C17:0 CoA Isoheptadecanoyl-CoA => 1-isoheptadecanoyl-sn-glycerol 3-phosphate (15-methyl-hexadecanoyl, iso-C17) + CoA  (cytosol)
   Genes: SSJG_RS10120 or (SSJG_RS14825 and SSJG_RS13010)

124. isoheptadecanoyl-1-acylglycerol-3-phosphate O-acyltransferase, EC 2.3.1.51
   1-isoheptadecanoyl-sn-glycerol 3-phosphate (15-methyl-hexadecanoyl, iso-C17) + fa11coa, Iso-C17:0 CoA Isoheptadecanoyl-CoA => CoA + 1,2-diisoheptadecanoyl-sn-glycerol 3-phosphate (15-methyl-hexadecanoyl, iso-C17)  (cytosol)
   Genes: SSJG_RS12830

125. isoheptadecanoyl-phosphatidate cytidylyltransferase, EC 2.7.7.41
   CTP + H+ + 1,2-diisoheptadecanoyl-sn-glycerol 3-phosphate (15-methyl-hexadecanoyl, iso-C17) => CDP-1,2-diisoheptadecanoylglycerol (15-methyl-hexadecanoyl, iso-C17) + Diphosphate  (cytosol)
   Genes: SSJG_RS16190 or SSJG_RS00555

126. isoheptadecanoyl-CDPdiacylglycerolsn-glycerol-3-phosphate 3-phosphatidyltransferase, EC 2.7.8.5
   CDP-1,2-diisoheptadecanoylglycerol (15-methyl-hexadecanoyl, iso-C17) + Glycerol 3-phosphate => CMP + H+ + Phosphatidylglycerophosphate (15-methyl-hexadecanoyl, iso-C17)  (cytosol)
   Genes: SSJG_RS16185 or SSJG_RS18515

127. isoheptadecanoyl-Phosphatidylglycerophosphate phosphohydrolase, EC 3.1.3.27
   H2O + Phosphatidylglycerophosphate (15-methyl-hexadecanoyl, iso-C17) => Phosphatidylglycerol (15-methyl-hexadecanoyl, iso-C17) + phosphate  (cytosol)
   Genes: SSJG_RS06495 or SSJG_RS15700

128. isoheptadecanoyl-CDPdiacylglycerol-serine O-phosphatidyltransferase, EC 2.7.8.8
   CDP-1,2-diisoheptadecanoylglycerol (15-methyl-hexadecanoyl, iso-C17) + L-serine => CMP + H+ + Phosphatidylserine (15-methyl-hexadecanoyl, iso-C17)  (cytosol)
   Genes: SSJG_RS21600

129. isoheptadecanoyl-phosphatidylserine decarboxylase, EC 4.1.1.65
   H+ + Phosphatidylserine (15-methyl-hexadecanoyl, iso-C17) => CO2 + Phosphatidylethanolamine (15-methyl-hexadecanoyl, iso-C17)  (cytosol)
   Genes: SSJG_RS09315

130. glycerol-3-phosphate cytidylyltransferase, EC 2.7.7.39
   CTP + Glycerol 3-phosphate + H+ => CDPglycerol + Diphosphate  (cytosol)
   Genes: SSJG_RS07335

131. Glycerol-3-Phosphate Dehydrogenase (NAD), EC 1.1.1.94
   Glycerol 3-phosphate + NAD+ <=> Dihydroxyacetone phosphate + H+ + NADH  (cytosol)
   Genes: SSJG_RS01630

132. Alkaline Phosphatase, EC 3.1.3.1
   Dihydroxyacetone phosphate + H2O => glycerone + phosphate  (cytosol)
   Genes: SSJG_RS06665

133. glycerol-3-phosphate dehydrogenase (NADP), EC 1.1.1.94
   Glycerol 3-phosphate + NADP+ => Dihydroxyacetone phosphate + H+ + NADPH  (cytosol)
   Genes: SSJG_RS01630

134. glycerol-3-phosphate dehydrogenase (ubiquinone-8), EC 1.1.99.5
   Glycerol 3-phosphate + Ubiquinone-8 => Dihydroxyacetone phosphate + Ubiquinol-8  (cytosol)
   Genes: SSJG_RS04610 or (SSJG_RS19990 and SSJG_RS19995)

135. glycerol-3-phosphate dehydrogenase (menaquinone-8), EC 1.1.99.5
   Glycerol 3-phosphate + Menaquinone 8 => Dihydroxyacetone phosphate + Menaquinol 8  (cytosol)
   Genes: SSJG_RS04610 or (SSJG_RS19995 and SSJG_RS19990)

136. glycerol-3-phosphate dehydrogenase (demethylmenaquinone-8), EC 1.1.99.5
   2-Demethylmenaquinone 8 + Glycerol 3-phosphate => 2-Demethylmenaquinol 8 + Dihydroxyacetone phosphate  (cytosol)
   Genes: SSJG_RS04610 or (SSJG_RS19995 and SSJG_RS19990)

137. glycerol 3 phosphate dehydrogenase FAD irreversible
   FAD + Glycerol 3-phosphate => Dihydroxyacetone phosphate + FADH2  (cytosol)
   Genes: SSJG_RS19995 or SSJG_RS04610 or SSJG_RS19990

138. Phosphatidylserine syntase (n-C14:0), EC 2.7.8.8
   CDP-1,2-ditetradecanoylglycerol + L-serine => CMP + H+ + phosphatidylserine (ditetradecanoyl, n-C14:0)  (cytosol)
   Genes: SSJG_RS21600

139. Phosphatidylserine decarboxylase (n-C14:0), EC 4.1.1.65
   H+ + phosphatidylserine (ditetradecanoyl, n-C14:0) => CO2 + phosphatidylethanolamine (ditetradecanoyl, n-C14:0)  (cytosol)
   Genes: SSJG_RS09315

140. diacylglycerol kinase (n-C12:0), EC 2.7.1.107
   1,2-Diacyl-sn-glycerol (didodecanoyl, n-C12:0) + ATP => ADP + H+ + 1,2-didodecanoyl-sn-glycerol 3-phosphate  (cytosol)
   Genes: SSJG_RS10115

141. diacylglycerol kinase (n-C14:0), EC 2.7.1.107
   1,2-Diacyl-sn-glycerol (ditetradecanoyl, n-C14:0) + ATP => ADP + H+ + 1,2-ditetradecanoyl-sn-glycerol 3-phosphate  (cytosol)
   Genes: SSJG_RS10115

142. diacylglycerol kinase (n-C14:1), EC 2.7.1.107
   1,2-Diacyl-sn-glycerol (ditetradec-7-enoyl, n-C14:1) + ATP => ADP + H+ + 1,2-ditetradec-7-enoyl-sn-glycerol 3-phosphate  (cytosol)
   Genes: SSJG_RS10115

143. diacylglycerol kinase (n-C16:0), EC 2.7.1.107
   1,2-Diacyl-sn-glycerol (dihexadecanoyl, n-C16:0) + ATP => ADP + H+ + 1,2-dihexadecanoyl-sn-glycerol 3-phosphate  (cytosol)
   Genes: SSJG_RS10115

144. diacylglycerol kinase (n-C16:1), EC 2.7.1.107
   1,2-Diacyl-sn-glycerol (dihexadec-9-enoyl, n-C16:1) + ATP => ADP + H+ + 1,2-dihexadec-9-enoyl-sn-glycerol 3-phosphate  (cytosol)
   Genes: SSJG_RS10115

145. diacylglycerol kinase (n-C18:0), EC 2.7.1.107
   1,2-Diacyl-sn-glycerol (dioctadecanoyl, n-C18:0) + ATP => ADP + H+ + 1,2-dioctadecanoyl-sn-glycerol 3-phosphate  (cytosol)
   Genes: SSJG_RS10115

146. diacylglycerol kinase (n-C18:1), EC 2.7.1.107
   1,2-Diacyl-sn-glycerol (dioctadec-11-enoyl, n-C18:1) + ATP => ADP + H+ + 1,2-dioctadec-11-enoyl-sn-glycerol 3-phosphate  (cytosol)
   Genes: SSJG_RS10115

147. Glycerophosphodiester Phosphodiesterase (Glycerophosphocholine), EC 3.1.4.2, 3.1.4.46
   sn-Glycero-3-phosphocholine + H2O => Choline + Glycerol 3-phosphate + H+  (cytosol)
   Genes: SSJG_RS04495 or SSJG_RS19980

148. anteisoheptadecanoyl-Diacylglycerol kinase, EC 2.7.1.107
   1,2-Dianteisoheptadecanoyl-sn-glycerol + ATP => ADP + H+ + 1,2-dianteisoheptadecanoyl-sn-glycerol 3-phosphate (14-methyl-hexadecanoyl, anteiso-C17)  (cytosol)
   Genes: SSJG_RS10115

149. anteisopentadecanoyl-Diacylglycerol kinase, EC 2.7.1.107
   1,2-Dianteisopentadecanoyl-sn-glycerol + ATP => ADP + H+ + 1,2-dianteisopentadecanoyl-sn-glycerol 3-phosphate (12-methyl-tetradecanoyl, anteiso-C15)  (cytosol)
   Genes: SSJG_RS10115

150. isoheptadecanoyl-Diacylglycerol kinase, EC 2.7.1.107
   1,2-Diisoheptadecanoyl-sn-glycerol + ATP => ADP + H+ + 1,2-diisoheptadecanoyl-sn-glycerol 3-phosphate (15-methyl-hexadecanoyl, iso-C17)  (cytosol)
   Genes: SSJG_RS10115

151. isohexadecanoyl-Diacylglycerol kinase, EC 2.7.1.107
   1,2-Diisohexadecanoyl-sn-glycerol + ATP => ADP + H+ + 1,2-diisohexadecanoyl-sn-glycerol 3-phosphate (14-methyl-pentadecanoyl, iso-C16)  (cytosol)
   Genes: SSJG_RS10115

152. isopentadecanoyl-Diacylglycerol kinase, EC 2.7.1.107
   1,2-Diisopentadecanoyl-sn-glycerol + ATP => ADP + H+ + 1,2-diisopentadecanoyl-sn-glycerol 3-phosphate (13-methyl-tetradecanoyl, iso-C15)  (cytosol)
   Genes: SSJG_RS10115

153. isotetradecanoyl-Diacylglycerol kinase, EC 2.7.1.107
   1,2-Diisotetradecanoyl-sn-glycerol + ATP => ADP + H+ + 1,2-diisotetradecanoyl-sn-glycerol 3-phosphate (12-methyl-tridecanoyl, iso-C14)  (cytosol)
   Genes: SSJG_RS10115

154. Lysophospholipase L1 (2-acylglycerophosphoethanolamine, n-C12:0), EC 3.1.1.5
   1-Acyl-sn-glycero-3-phosphoethanolamine (n-C12:0) + H2O => laurate + sn-Glycero-3-phosphoethanolamine + H+  (cytosol)
   Genes: SSJG_RS01425

155. Glycerophosphodiester phosphodiesterase (Glycerophosphoethanolamine), EC 3.1.4.46
   sn-Glycero-3-phosphoethanolamine + H2O => Ethanolamine + Glycerol 3-phosphate + H+  (cytosol)
   Genes: SSJG_RS04495 or SSJG_RS19980

156. Lysophospholipase L1 (2-acylglycerophosphoethanolamine, n-C14:0), EC 3.1.1.5
   1-Acyl-sn-glycero-3-phosphoethanolamine (n-C14:0) + H2O => sn-Glycero-3-phosphoethanolamine + H+ + tetradecanoate (n-C14:0)  (cytosol)
   Genes: SSJG_RS01425

157. Lysophospholipase L1 (2-acylglycerophosphoethanolamine, n-C14:1), EC 3.1.1.5
   1-Acyl-sn-glycero-3-phosphoethanolamine (n-C14:1) + H2O => sn-Glycero-3-phosphoethanolamine + H+ + tetradecenoate (n-C14:1)  (cytosol)
   Genes: SSJG_RS01425

158. Lysophospholipase L1 (2-acylglycerophosphoethanolamine, n-C16:0), EC 3.1.1.5
   1-Acyl-sn-glycero-3-phosphoethanolamine (n-C16:0) + H2O => sn-Glycero-3-phosphoethanolamine + H+ + Hexadecanoate (n-C16:0)  (cytosol)
   Genes: SSJG_RS01425

159. Lysophospholipase L1 (2-acylglycerophosphoethanolamine, n-C16:1), EC 3.1.1.5
   1-Acyl-sn-glycero-3-phosphoethanolamine (n-C16:1) + H2O => sn-Glycero-3-phosphoethanolamine + H+ + Hexadecenoate (n-C16:1)  (cytosol)
   Genes: SSJG_RS01425

160. Lysophospholipase L1 (2-acylglycerophosphoethanolamine, n-C18:0), EC 3.1.1.5
   1-Acyl-sn-glycero-3-phosphoethanolamine (n-C18:0) + H2O => sn-Glycero-3-phosphoethanolamine + H+ + octadecanoate (n-C18:0)  (cytosol)
   Genes: SSJG_RS01425

161. Lysophospholipase L1 (2-acylglycerophosphoethanolamine, n-C18:1), EC 3.1.1.5
   1-Acyl-sn-glycero-3-phosphoethanolamine (n-C18:1) + H2O => sn-Glycero-3-phosphoethanolamine + H+ + octadecenoate (n-C18:1)  (cytosol)
   Genes: SSJG_RS01425

162. Lysophospholipase L1 (2-acylglycerophosphoglycerol, n-C12:0), EC 3.1.1.5
   1-Acyl-sn-glycero-3-phosphoglycerol (n-C12:0) + H2O => laurate + Glycerophosphoglycerol + H+  (cytosol)
   Genes: SSJG_RS01425

163. Glycerophosphodiester phosphodiesterase (Glycerophosphoglycerol), EC 3.1.4.46
   Glycerophosphoglycerol + H2O => Glycerol 3-phosphate + Glycerol + H+  (cytosol)
   Genes: SSJG_RS04495 or SSJG_RS19980

164. Lysophospholipase L1 (2-acylglycerophosphoglycerol, n-C14:0), EC 3.1.1.5
   1-Acyl-sn-glycero-3-phosphoglycerol (n-C14:0) + H2O => Glycerophosphoglycerol + H+ + tetradecanoate (n-C14:0)  (cytosol)
   Genes: SSJG_RS01425

165. Lysophospholipase L1 (2-acylglycerophosphoglycerol, n-C14:1), EC 3.1.1.5
   1-Acyl-sn-glycero-3-phosphoglycerol (n-C14:1) + H2O => Glycerophosphoglycerol + H+ + tetradecenoate (n-C14:1)  (cytosol)
   Genes: SSJG_RS01425

166. Lysophospholipase L1 (2-acylglycerophosphoglycerol, n-C16:0), EC 3.1.1.5
   1-Acyl-sn-glycero-3-phosphoglycerol (n-C16:0) + H2O => Glycerophosphoglycerol + H+ + Hexadecanoate (n-C16:0)  (cytosol)
   Genes: SSJG_RS01425

167. Lysophospholipase L1 (2-acylglycerophosphoglycerol, n-C16:1), EC 3.1.1.5
   1-Acyl-sn-glycero-3-phosphoglycerol (n-C16:1) + H2O => Glycerophosphoglycerol + H+ + Hexadecenoate (n-C16:1)  (cytosol)
   Genes: SSJG_RS01425

168. Lysophospholipase L1 (2-acylglycerophosphoglycerol, n-C18:0), EC 3.1.1.5
   1-Acyl-sn-glycero-3-phosphoglycerol (n-C18:0) + H2O => Glycerophosphoglycerol + H+ + octadecanoate (n-C18:0)  (cytosol)
   Genes: SSJG_RS01425

169. Lysophospholipase L1 (2-acylglycerophosphoglycerol, n-C18:1), EC 3.1.1.5
   1-Acyl-sn-glycero-3-phosphoglycerol (n-C18:1) + H2O => Glycerophosphoglycerol + H+ + octadecenoate (n-C18:1)  (cytosol)
   Genes: SSJG_RS01425

170. Lysophospholipase L2 (2-acylglycerophosphotidate, n-C12:0), EC 3.1.1.5
   2-dodecanoyl-sn-glycerol 3-phosphate + H2O => laurate + Glycerol 3-phosphate + 2 H+  (cytosol)
   Genes: SSJG_RS01425

171. Lysophospholipase L2 (2-acylglycerophosphotidate, n-C14:0), EC 3.1.1.5
   2-tetradecanoyl-sn-glycerol 3-phosphate + H2O => Glycerol 3-phosphate + 2 H+ + tetradecanoate (n-C14:0)  (cytosol)
   Genes: SSJG_RS01425

172. Lysophospholipase L2 (2-acylglycerophosphotidate, n-C14:1), EC 3.1.1.5
   2-tetradec-7-enoyl-sn-glycerol 3-phosphate + H2O => Glycerol 3-phosphate + 2 H+ + tetradecenoate (n-C14:1)  (cytosol)
   Genes: SSJG_RS01425

173. Lysophospholipase L2 (2-acylglycerophosphotidate, n-C16:0), EC 3.1.1.5
   2-hexadecanoyl-sn-glycerol 3-phosphate + H2O => Glycerol 3-phosphate + 2 H+ + Hexadecanoate (n-C16:0)  (cytosol)
   Genes: SSJG_RS01425

174. Lysophospholipase L2 (2-acylglycerophosphotidate, n-C16:1), EC 3.1.1.5
   2-hexadec-9-enoyl-sn-glycerol 3-phosphate + H2O => Glycerol 3-phosphate + 2 H+ + Hexadecenoate (n-C16:1)  (cytosol)
   Genes: SSJG_RS01425

175. Lysophospholipase L2 (2-acylglycerophosphotidate, n-C18:0), EC 3.1.1.5
   2-octadecanoyl-sn-glycerol 3-phosphate + H2O => Glycerol 3-phosphate + 2 H+ + octadecanoate (n-C18:0)  (cytosol)
   Genes: SSJG_RS01425

176. Lysophospholipase L2 (2-acylglycerophosphotidate, n-C18:1), EC 3.1.1.5
   2-octadec-11-enoyl-sn-glycerol 3-phosphate + H2O => Glycerol 3-phosphate + 2 H+ + octadecenoate (n-C18:1)  (cytosol)
   Genes: SSJG_RS01425

177. Lysophospholipase L2 (2-acylglycerophosphoethanolamine, n-C12:0), EC 3.1.1.5
   2-Acyl-sn-glycero-3-phosphoethanolamine (n-C12:0) + H2O => laurate + sn-Glycero-3-phosphoethanolamine + H+  (cytosol)
   Genes: SSJG_RS01425

178. Lysophospholipase L2 (2-acylglycerophosphoethanolamine, n-C14:0), EC 3.1.1.5
   2-Acyl-sn-glycero-3-phosphoethanolamine (n-C14:0) + H2O => sn-Glycero-3-phosphoethanolamine + H+ + tetradecanoate (n-C14:0)  (cytosol)
   Genes: SSJG_RS01425

179. Lysophospholipase L2 (2-acylglycerophosphoethanolamine, n-C14:1), EC 3.1.1.5
   2-Acyl-sn-glycero-3-phosphoethanolamine (n-C14:1) + H2O => sn-Glycero-3-phosphoethanolamine + H+ + tetradecenoate (n-C14:1)  (cytosol)
   Genes: SSJG_RS01425

180. Lysophospholipase L2 (2-acylglycerophosphoethanolamine, n-C16:0), EC 3.1.1.5
   2-Acyl-sn-glycero-3-phosphoethanolamine (n-C16:0) + H2O => sn-Glycero-3-phosphoethanolamine + H+ + Hexadecanoate (n-C16:0)  (cytosol)
   Genes: SSJG_RS01425

181. Lysophospholipase L2 (2-acylglycerophosphoethanolamine, n-C16:1), EC 3.1.1.5
   2-Acyl-sn-glycero-3-phosphoethanolamine (n-C16:1) + H2O => sn-Glycero-3-phosphoethanolamine + H+ + Hexadecenoate (n-C16:1)  (cytosol)
   Genes: SSJG_RS01425

182. Lysophospholipase L2 (2-acylglycerophosphoethanolamine, n-C18:0), EC 3.1.1.5
   2-Acyl-sn-glycero-3-phosphoethanolamine (n-C18:0) + H2O => sn-Glycero-3-phosphoethanolamine + H+ + octadecanoate (n-C18:0)  (cytosol)
   Genes: SSJG_RS01425

183. Lysophospholipase L2 (2-acylglycerophosphoethanolamine, n-C18:1), EC 3.1.1.5
   2-Acyl-sn-glycero-3-phosphoethanolamine (n-C18:1) + H2O => sn-Glycero-3-phosphoethanolamine + H+ + octadecenoate (n-C18:1)  (cytosol)
   Genes: SSJG_RS01425

184. Lysophospholipase L2 (2-acylglycerophosphoglycerol, n-C12:0), EC 3.1.1.5
   2-Acyl-sn-glycero-3-phosphoglycerol (n-C12:0) + H2O => laurate + Glycerophosphoglycerol + H+  (cytosol)
   Genes: SSJG_RS01425

185. Lysophospholipase L2 (2-acylglycerophosphoglycerol, n-C14:0), EC 3.1.1.5
   2-Acyl-sn-glycero-3-phosphoglycerol (n-C14:0) + H2O => Glycerophosphoglycerol + H+ + tetradecanoate (n-C14:0)  (cytosol)
   Genes: SSJG_RS01425

186. Lysophospholipase L2 (2-acylglycerophosphoglycerol, n-C14:1), EC 3.1.1.5
   2-Acyl-sn-glycero-3-phosphoglycerol (n-C14:1) + H2O => Glycerophosphoglycerol + H+ + tetradecenoate (n-C14:1)  (cytosol)
   Genes: SSJG_RS01425

187. Lysophospholipase L2 (2-acylglycerophosphoglycerol, n-C16:0), EC 3.1.1.5
   2-Acyl-sn-glycero-3-phosphoglycerol (n-C16:0) + H2O => Glycerophosphoglycerol + H+ + Hexadecanoate (n-C16:0)  (cytosol)
   Genes: SSJG_RS01425

188. Lysophospholipase L2 (2-acylglycerophosphoglycerol, n-C16:1), EC 3.1.1.5
   2-Acyl-sn-glycero-3-phosphoglycerol (n-C16:1) + H2O => Glycerophosphoglycerol + H+ + Hexadecenoate (n-C16:1)  (cytosol)
   Genes: SSJG_RS01425

189. Lysophospholipase L2 (2-acylglycerophosphoglycerol, n-C18:0), EC 3.1.1.5
   2-Acyl-sn-glycero-3-phosphoglycerol (n-C18:0) + H2O => Glycerophosphoglycerol + H+ + octadecanoate (n-C18:0)  (cytosol)
   Genes: SSJG_RS01425

190. Lysophospholipase L2 (2-acylglycerophosphoglycerol, n-C18:1), EC 3.1.1.5
   2-Acyl-sn-glycero-3-phosphoglycerol (n-C18:1) + H2O => Glycerophosphoglycerol + H+ + octadecenoate (n-C18:1)  (cytosol)
   Genes: SSJG_RS01425

Subsystem: Glycerophospholipid metabolism